One subsystem of Model Exported from COBRA Toolbox (emilpaulitz/PCM), a genome-scale metabolic model of an organism or community that the file does not name: 3 reactions.

1. 7,8-diaminononanoate:carbon-dioxide cyclo-ligase
   Adenosine 5-triphosphate + 7,8-Diaminononanoate + CO2, carbon dioxide => Adenosine 5-diphosphate + Orthophosphate + 2 H+, proton + Dethiobiotin  (chloroplast)
   Note: Evidence and GPR from Uniprot or BRENDA

2. S-adenosyl-L-methionine:8-amino-7-oxononanoate aminotransferase
   8-Amino-7-oxononanoate + S-Adenosylmethionine => 7,8-Diaminononanoate + S-Adenosyl-4-methylthio-2-oxobutanoate  (chloroplast)
   Note: Evidence and GPR from Uniprot or BRENDA

3. S-adenosyl-L-methionine:8-amino-7-oxononanoate aminotransferase (reversible)
   7,8-Diaminononanoate + S-Adenosyl-4-methylthio-2-oxobutanoate => 8-Amino-7-oxononanoate + S-Adenosylmethionine  (chloroplast)
   Note: Evidence and GPR from Uniprot or BRENDA

Subsystem: MetaCyc:biotin biosynthesis from 8-amino-7-oxononanoate I